Methionine and cysteine metabolism in Salmonella enterica subsp enterica serovar Agona str 61 O 08
Subsystem of AGORA2 Salmonella enterica subsp enterica serovar Agona str 61 O 08, a genome-scale metabolic model of Salmonella enterica subsp enterica serovar Agona str 61 O 08, version 2.01. It holds 29 reactions and 36 genes.

reaction | equation | compartment | EC | gene rule | PMID
Methyltransferase | 5 Methyltetrahydropteroyltri L glutamate + S-Adenosyl-L-homocysteine + H+ ⇌ S-Adenosyl-L-methionine + Tetrahydropteroyltri L glutamate | cytosol | 2.1.1.- | SA61_RS26430 or WP_000154181.1 | -
S-adenosyl-L-methionine:S-adenosyl-L-methionine 3-amino-3-carboxypropyltransferase | 3 S-Adenosyl-L-methionine ⇌ 3 5-Methylthioadenosine + 4 H+ + Nicotianamine | cytosol | - | WP_001537831.1 or SA61_RS09250 | -
Adenosylhomocysteinase | S-Adenosyl-L-homocysteine + H2O ⇌ Adenosine + L-homocysteine | cytosol | 3.3.1.1 | WP_001007164.1 | -
Cystathionine Beta-Synthase | L-homocysteine + L-serine → L-cystathionine + H2O | cytosol | 4.2.1.22 | 1265630.3.480_5.peg or 1265630.3.491_5.peg | -
cystathionine b-lyase | L-cystathionine + H2O → L-homocysteine + Ammonium + Pyruvate | cytosol | 4.4.1.8 | WP_000130270.1 or SA61_RS11130 | -
Methionine Synthase | 5-Methyltetrahydrofolate + L-homocysteine → H+ + L-methionine + 5,6,7,8-Tetrahydrofolate | cytosol | 2.1.1.13 | 1265630.3.2247.peg | -
Methionine Adenosyltransferase | ATP + H2O + L-methionine → S-Adenosyl-L-methionine + phosphate + Diphosphate | cytosol | 2.5.1.6 | SA61_RS10790 | -
methionine g lyase | H2O + L-methionine → 2-Oxobutanoate + Methanethiol + Ammonium | cytosol | 4.4.1.11 | SA61_RS12750 | -
O-succinylhomoserine lyase (elimination), reversible | H2O + O-Succinyl-L-homoserine ⇌ 2-Oxobutanoate + H+ + Ammonium + Succinate | cytosol | 4.2.99.9 | WP_000197213.1 or SA61_RS24125 | -
O-succinylhomoserine lyase reversible | L-cysteine + O-Succinyl-L-homoserine ⇌ L-cystathionine + H+ + Succinate | cytosol | 4.2.99.9 | WP_000197213.1 or SA61_RS24125 | -
L-methionine methanethiol-lyase | L-methionine ⇌ 2-Aminobut-2-enoate + Methanethiol | cytosol | - | SA61_RS12750 | -
L-methionine-S-oxide reductase, reversible | L-Methionine Sulfoxide + Reduced thioredoxin ⇌ H2O + L-methionine + Oxidized thioredoxin | cytosol | 1.8.4.13, 1.8.4.14 | SA61_RS13055 | -
cysteine synthase (Thiosulfate) | O-Acetyl-L-serine + Reduced thioredoxin + thiosulfate(2-) ⇌ Acetate + L-cysteine + H+ + Sulfite + Oxidized thioredoxin | cytosol | 2.5.1.47 | WP_001537831.1 or SA61_RS09250 | -
Cysteine Desulfhydrase | L-cysteine + H2O → Hydrogen sulfide + Ammonium + Pyruvate | cytosol | 4.4.1.1 | WP_000130270.1 or SA61_RS11130 | -
cysteine synthase | O-Acetyl-L-serine + Hydrogen sulfide → Acetate + L-cysteine + H+ | cytosol | 2.5.1.47 | 1265630.3.480_5.peg or 1265630.3.491_5.peg | -
Cysteine Transaminase | 2-Oxoglutarate + L-cysteine ⇌ L-glutamate + 3-mercaptopyruvate | cytosol | 2.6.1.1, 2.6.1.3 | WP_000612080.1 | -
2-keto-4-methylthiobutyrate transamination | 2-keto-4-methylthiobutyrate + L-glutamate → 2-Oxoglutarate + L-methionine | cytosol | 2.6.1.5, 2.6.1.57 | SA61_RS25380 | -
3-Mercaptopyruvate:Cyanide Sulfurtransferase | 3-mercaptopyruvate + Sulfite → Pyruvate + thiosulfate(2-) | cytosol | 2.8.1.2 | WP_000090724.1 or SA61_RS27620 | -
3-sulfolactate bisulfite-lyase | 3-Sulfolactate ⇌ H+ + Pyruvate + Sulfite | cytosol | - | SA61_RS11845 or WP_001237787.1 | -
3-Mercaptolactate:NAD+ Oxidoreductase | 3-Mercaptolactate + NAD+ ⇌ H+ + 3-mercaptopyruvate + NADH | cytosol | 1.1.1.27 | SA61_RS25755 | -
3-Mercaptopyruvate Sulfurtransferase | hydrogen cyanide + 3-mercaptopyruvate → H+ + Pyruvate + thiocyanate | cytosol | 2.8.1.2 | SA61_RS27620 or WP_000090724.1 | -
O-Acetyl-L-homoserine succinate-lyase (adding cysteine) | O-Acetyl-L-homoserine + L-cysteine → Acetate + L-cystathionine + H+ | cytosol | 2.5.1.48 | 1265630.3.3830.peg | -
5 methyltetrahydropteroyltriglutamate homocysteine S methyltransferase | 5 Methyltetrahydropteroyltri L glutamate + L-homocysteine → L-methionine + Tetrahydropteroyltri L glutamate | cytosol | 2.1.1.14 | 1265630.3.4345_18.peg | -
S-adenosylhomocysteine nucleosidase reversible | S-Adenosyl-L-homocysteine + H2O ⇌ Adenine + S-Ribosyl-L-homocysteine | cytosol | 3.2.2.9 | SA61_RS26945 and SA61_RS26945 | -
S-ribosylhomocysteine cleavage enzyme | S-Ribosyl-L-homocysteine → 4,5-dihydroxy-2,3-pentanedione + L-homocysteine | cytosol | 4.4.1.21 | WP_001130195.1 or SA61_RS07575 | -
homoserine O-succinyltransferase | L-homoserine + Succinyl-CoA → CoA + O-Succinyl-L-homoserine | cytosol | 2.3.1.46 | 1265630.3.2254.peg | -
RE3009C | Phosphoadenosine phosphosulfate + Reduced thioredoxin → 2 H+ + adenosine 3,5-bismonophosphate(4-) + Sulfite + Oxidized thioredoxin | cytosol | - | SA61_RS10060 and unknown gene | -
Serine acetyltransferase (EC 2.3.1.30) | Acetyl-CoA + L-serine → O-Acetyl-L-serine + CoA | cytosol | 2.3.1.30 | 1265630.3.2235_1.peg or 1265630.3.4187_1.peg | -
L-Serine Ammonia-Lyase Ec:4.3.1.17 | L-serine → Ammonium + Pyruvate | cytosol | 4.3.1.17 | WP_000622082.1 or ((SA61_RS23390 or SA61_RS10220 or SA61_RS12195 or SA61_RS26135) and (SA61_RS23390 or SA61_RS10220 or SA61_RS26135 or SA61_RS12195)) | -

Genes: SA61_RS26430, WP_000154181.1, WP_001007164.1, SA61_RS26945, WP_001537831.1, SA61_RS09250, WP_000130270.1, SA61_RS11130, 1265630.3.480_5.peg, 1265630.3.491_5.peg, WP_000612080.1, WP_000090724.1, SA61_RS27620, 1265630.3.2254.peg, SA61_RS25755, SA61_RS10790, 1265630.3.3830.peg, SA61_RS12750, 1265630.3.2247.peg, SA61_RS13055, 1265630.3.4345_18.peg, SA61_RS10060, WP_001130195.1, SA61_RS07575, 1265630.3.2235_1.peg, 1265630.3.4187_1.peg, WP_000197213.1, SA61_RS24125, SA61_RS11845, WP_001237787.1, SA61_RS25380, WP_000622082.1, SA61_RS23390, SA61_RS10220, SA61_RS12195, SA61_RS26135